# Vitamin B6 metabolism - Rhodococcus sp. M8-50
KEGG pathway rhos00750
Organism: Rhodococcus sp. M8-50 (Prokaryotes > Bacteria > Actinomycetota > Rhodococcus)
Projected from a reference pathway through KEGG orthologs, so not all of it need apply to this organism.
Only part of this genome's gene assignments is listed here.
Class: Metabolism > Metabolism of cofactors and vitamins

## Reactions
2-Oxo-3-hydroxy-4-phosphobutanoate <=> O-Phospho-4-hydroxy-L-threonine. O-Phospho-4-hydroxy-L-threonine + 2-Oxoglutarate <=> 2-Oxo-3-hydroxy-4-phosphobutanoate + L-Glutamate (R05085, EC 2.6.1.52). Catalysed by phosphoserine aminotransferase: serC (QWW67_23730).
Pyridoxine phosphate => Pyridoxal phosphate. Pyridoxine phosphate + Oxygen <=> Hydrogen peroxide + Pyridoxal phosphate (R00278, EC 1.4.3.5). Catalysed by pyridoxamine 5'-phosphate oxidase: pdxH (QWW67_23740).
D-Ribose 5-phosphate + D-Glyceraldehyde 3-phosphate + L-Glutamine => Pyridoxal phosphate. D-Ribose 5-phosphate + D-Glyceraldehyde 3-phosphate + L-Glutamine <=> Pyridoxal phosphate + L-Glutamate + 3 H2O + Orthophosphate (R10089, EC 4.3.3.6). Catalysed by pyridoxal 5'-phosphate synthase pdxS subunit: pdxS (QWW67_02210); pyridoxal 5'-phosphate synthase pdxT subunit: pdxT (QWW67_02220).
O-Phospho-4-hydroxy-L-threonine => 4-Hydroxy-L-threonine. O-Phospho-4-hydroxy-L-threonine + H2O <=> 4-Hydroxy-L-threonine + Orthophosphate (R05086, EC 4.2.3.1). Catalysed by threonine synthase: thrC (QWW67_28040).
Pyridoxal => Pyridoxal phosphate. ATP + Pyridoxal <=> ADP + Pyridoxal phosphate (R00174, EC 2.7.1.35). Catalysed by pyridoxine kinase: thiD (QWW67_13060).
Pyridoxine <=> Pyridoxal. Pyridoxine + Oxygen <=> Pyridoxal + Hydrogen peroxide (R01711, EC 1.4.3.5). Catalysed by pyridoxamine 5'-phosphate oxidase: pdxH.
Pyridoxine => Pyridoxine phosphate. ATP + Pyridoxine <=> ADP + Pyridoxine phosphate (R01909, EC 2.7.1.35). Catalysed by pyridoxine kinase: thiD.
Pyridoxamine phosphate => Pyridoxal phosphate. Pyridoxamine phosphate + H2O + Oxygen <=> Pyridoxal phosphate + Ammonia + Hydrogen peroxide (R00277, EC 1.4.3.5). Catalysed by pyridoxamine 5'-phosphate oxidase: pdxH.
Pyridoxamine <=> Pyridoxal. Pyridoxamine + H2O + Oxygen <=> Pyridoxal + Ammonia + Hydrogen peroxide (R01710, EC 1.4.3.5). Catalysed by pyridoxamine 5'-phosphate oxidase: pdxH.
Pyridoxamine => Pyridoxamine phosphate. ATP + Pyridoxamine <=> ADP + Pyridoxamine phosphate (R02493, EC 2.7.1.35). Catalysed by pyridoxine kinase: thiD.

## Modules complete in this genome
Pyridoxal phosphate biosynthesis, R5P + glyceraldehyde-3P + glutamine => pyridoxal-P (M00916)
